Serine Biosynthesis and Metabolism (SMP0399854, PW339958)

Organism: Parabacteroides merdae ATCC 43184
Category: Metabolite Pathway / Metabolic
Propagated by homology from SMP0000829

Summary
Serine biosynthesis is a major metabolic pathway in E. coli. Its end product, serine, is not only used in protein synthesis, but also as a precursor for the biosynthesis of glycine, cysteine, tryptophan, and phospholipids. In addition, it directly or indirectly serves as a source of one-carbon units for the biosynthesis of various compounds. The biosynthesis of serine starts with 3-phosphoglyceric acid being metabolized by a NAD driven D-3-phosphoglycerate dehydrogenase / α-ketoglutarate reductase resulting in the release of a NADH, a hydrogen ion and a phosphohydroxypyruvic acid. The latter compound then interacts with an L-glutamic acid through a 3-phosphoserine aminotransferase / phosphohydroxythreonine aminotransferase resulting in oxoglutaric acid and DL-D-phosphoserine. The DL-D-phosphoserine can also be imported into the cytoplasm through a phosphonate ABC transporter. The DL-D-phosphoserine is dephosphorylated by interacting with a water molecule through a phosphoserine phosphatase resulting in the release of a phosphate and an L-serine L-serine is then metabolized by being dehydrated through either a L-serine dehydratase 2 or a L-serine dehydratase 1 resulting in the release of a water molecule, a hydrogen ion and a 2-aminoacrylic acid. The latter compound is an isomer of a 2-iminopropanoate which reacts spontaneously with a water molecule and a hydrogen ion resulting in the release of Ammonium and pyruvic acid. Pyruvic acid then interacts with a coenzyme A through a NAD driven pyruvate dehydrogenase complex resulting in the release of a NADH, a carbon dioxide and an acetyl-CoA.